Methane metabolism in Aeromonas hydrophila subsp. hydrophila ATCC 7966
Subsystem of KBase model GCF_000014805.1, a genome-scale metabolic model of Aeromonas hydrophila subsp. hydrophila ATCC 7966. It holds 3 reactions and 4 genes.
The model file names no subsystems; reactions are grouped by the subsystem or pathway that their identifiers have in BiGG, VMH, KEGG or MetaCyc, so a group may be only a fragment of its pathway.

- ATP + D-fructose-6-phosphate <=> ADP + H+ + D-fructose-1,6-bisphosphate in the cytosol. ATP:D-fructose-6-phosphate 1-phosphotransferase (EC 2.7.1.11), encoded by pfkA. KEGG R00756.
- H2O + D-fructose-1,6-bisphosphate => Phosphate + D-fructose-6-phosphate in the cytosol. D-Fructose-1,6-bisphosphate 1-phosphohydrolase (EC 3.1.3.11), encoded by glpX or fbp. KEGG R00762.
- D-fructose-1,6-bisphosphate <=> Glycerone-phosphate + Glyceraldehyde3-phosphate in the cytosol. D-fructose-1,6-bisphosphate D-glyceraldehyde-3-phosphate-lyase (glycerone-phosphate-forming) (EC 4.1.2.13), encoded by fbaA. KEGG R01068.